Path2Models BMID000000141463: Aflatoxin biosynthesis
Organism: Streptococcus pyogenes serotype M18 (strain MGAS8232)
1 reaction and 4 genes.
The model assigns no subsystems; reactions are grouped by the KEGG pathway of their KEGG reaction, so a group may be only a fragment of its pathway. Arrows are two-way because the pipeline did not curate directions.

- H(+) + malonyl-CoA(5-) + ADP + phosphate <=> acetyl-CoA(4-) + ATP + bicarbonate in the intracellular. Acetyl-CoA:carbon-dioxide ligase (ADP-forming) (EC 6.4.1.2), encoded by spyM18_1815 or spyM18_1816 or spyM18_1817 or spyM18_1819. KEGG R00742.